Biotin metabolism in Neisseria sicca C2010005502
Subsystem of AGORA2 Neisseria sicca C2010005502, a genome-scale metabolic model of Neisseria sicca C2010005502, version 2.01. It holds 4 reactions and 5 genes.
Reactions are grouped by the subsystem they have in other AGORA2 strains.

1. adenosylmethionine-8-amino-7-oxononanoate transaminase (AMAOTr), EC 2.6.1.62
   8-Amino-7-oxononanoate + S-Adenosyl-L-methionine ⇌ S-Adenosyl-4-methylthio-2-oxobutanoate + 7,8-Diaminononanoate  (cytoplasm)
   Genes: DBZ16_RS11605

2. dethiobiotin synthase (DBTS), EC 6.3.3.3
   ATP + CO2 + 7,8-Diaminononanoate → ADP + Dethiobiotin + 3 H+ + phosphate  (cytoplasm)
   Genes: DBZ16_RS11610

3. Biotin synthase (BTS4), EC 2.8.1.6
   S-Adenosyl-L-methionine + Dethiobiotin + Sulfur → Biotin + 5-Deoxyadenosine + H+ + L-methionine  (cytoplasm)
   Genes: DBZ16_RS00830

4. biotin-carboxyl-carrier-protein:carbon-dioxide ligase (ADP-forming) (BTNCLi)
   Holocarboxylase (biotin covalent bound to Lys residue of apoC) + ATP + Bicarbonate → ADP + Carboxybiotin-carboxyl-carrier protein + H+ + phosphate  (cytoplasm)
   Genes: DBZ16_RS13460 and unknown genes and DBZ16_RS13450